Pathway: Metabolic pathways - Iamia majanohamensis (part 1 of 6)
KEGG pathway ima01100
Organism: Iamia majanohamensis (Prokaryotes > Bacteria > Actinomycetota > Iamia)
Derived from the reference map by orthology, which does not show that the pathway is active here.
Class: Pathway map

[Citrate cycle (TCA cycle, Krebs cycle) (module M00009, complete in this genome)]
1. Acetyl-CoA + Oxaloacetate <=> Citrate. Citrate + CoA <=> Acetyl-CoA + H2O + Oxaloacetate (R00351, EC 2.3.3.1). Catalysed by citrate synthase: PO878_07890, PO878_21090, PO878_21095.
2. Citrate <=> Isocitrate. Citrate <=> cis-Aconitate + H2O (R01325, EC 4.2.1.3). Catalysed by aconitate hydratase: PO878_07675. Then: Isocitrate <=> cis-Aconitate + H2O (R01900, EC 4.2.1.3). Catalysed by aconitate hydratase: PO878_07675. Alternatively: Citrate <=> Isocitrate (R01324, EC 4.2.1.3). Catalysed by aconitate hydratase: PO878_07675.
3. Isocitrate <=> 2-Oxoglutarate. Isocitrate + NADP+ <=> Oxalosuccinate + NADPH + H+ (R01899, EC 1.1.1.42). Catalysed by isocitrate dehydrogenase: PO878_01850. Then: Oxalosuccinate <=> 2-Oxoglutarate + CO2 (R00268, EC 1.1.1.42). Catalysed by isocitrate dehydrogenase: PO878_01850. Alternatively: Isocitrate + NADP+ <=> 2-Oxoglutarate + CO2 + NADPH + H+ (R00267, EC 1.1.1.42). Catalysed by isocitrate dehydrogenase: PO878_01850. Alternatively: Isocitrate + NAD+ <=> 2-Oxoglutarate + CO2 + NADH + H+ (R00709, EC 1.1.1.41). Catalysed by isocitrate dehydrogenase (NAD+): PO878_14675.
4. 2-Oxoglutarate + Enzyme N6-(lipoyl)lysine => [Dihydrolipoyllysine-residue succinyltransferase] S-succinyldihydrolipoyllysine. 2-Oxoglutarate + Thiamin diphosphate <=> 3-Carboxy-1-hydroxypropyl-ThPP + CO2 (R00621, EC 1.2.4.2). Catalysed by multifunctional 2-oxoglutarate metabolism enzyme: PO878_13310. Then: 3-Carboxy-1-hydroxypropyl-ThPP + Enzyme N6-(lipoyl)lysine <=> [Dihydrolipoyllysine-residue succinyltransferase] S-succinyldihydrolipoyllysine + Thiamin diphosphate (R03316, EC 1.2.4.2). Catalysed by multifunctional 2-oxoglutarate metabolism enzyme: PO878_13310. Alternatively: 2-Oxoglutarate + Enzyme N6-(lipoyl)lysine <=> [Dihydrolipoyllysine-residue succinyltransferase] S-succinyldihydrolipoyllysine + CO2 (R01700, EC 1.2.4.2). Catalysed by multifunctional 2-oxoglutarate metabolism enzyme: PO878_13310.
5. [Dihydrolipoyllysine-residue succinyltransferase] S-succinyldihydrolipoyllysine => Succinyl-CoA + Enzyme N6-(dihydrolipoyl)lysine. Succinyl-CoA + Enzyme N6-(dihydrolipoyl)lysine <=> CoA + [Dihydrolipoyllysine-residue succinyltransferase] S-succinyldihydrolipoyllysine (R02570, EC 2.3.1.61). Catalysed by multifunctional 2-oxoglutarate metabolism enzyme: PO878_13310.
6. Enzyme N6-(dihydrolipoyl)lysine <=> Enzyme N6-(lipoyl)lysine. Enzyme N6-(dihydrolipoyl)lysine + NAD+ <=> Enzyme N6-(lipoyl)lysine + NADH + H+ (R07618, EC 1.8.1.4). Catalysed by dihydrolipoyl dehydrogenase: lpdA (PO878_07365).
* Alternative to steps 4-5: 2-Oxoglutarate <=> Succinyl-CoA. 2 Reduced ferredoxin + Succinyl-CoA + CO2 + 2 H+ <=> 2 Oxidized ferredoxin + 2-Oxoglutarate + CoA (R01197, EC 1.2.7.11, 1.2.7.3). Catalysed by 2-oxoglutarate/2-oxoacid ferredoxin oxidoreductase subunit alpha: PO878_10350; 2-oxoglutarate/2-oxoacid ferredoxin oxidoreductase subunit beta: PO878_10355.
7. Succinyl-CoA <=> Succinate. ATP + Succinate + CoA <=> ADP + Orthophosphate + Succinyl-CoA (R00405, EC 6.2.1.5). Catalysed by succinyl-CoA synthetase alpha subunit: sucD (PO878_01775); succinyl-CoA synthetase beta subunit: sucC (PO878_01770).
8. Succinate <=> Fumarate. Quinone + Succinate <=> Hydroquinone + Fumarate (R02164, EC 1.3.5.1). Catalysed by succinate dehydrogenase flavoprotein subunit: PO878_02005; succinate dehydrogenase iron-sulfur subunit: PO878_02000; succinate dehydrogenase cytochrome b subunit: PO878_02010.
9. Fumarate <=> (S)-Malate. (S)-Malate <=> Fumarate + H2O (R01082, EC 4.2.1.2). Catalysed by fumarate hydratase, class I: PO878_07010; fumarate hydratase, class II: PO878_07015.
10. (S)-Malate <=> Oxaloacetate. (S)-Malate + NAD+ <=> Oxaloacetate + NADH + H+ (R00342, EC 1.1.1.37). Catalysed by malate dehydrogenase: PO878_01885.

[Pentose phosphate pathway (Pentose phosphate cycle) (module M00004, complete in this genome)]
1. beta-D-Glucose 6-phosphate <=> D-Glucono-1,5-lactone 6-phosphate. beta-D-Glucose 6-phosphate + NADP+ <=> D-Glucono-1,5-lactone 6-phosphate + NADPH + H+ (R02736, EC 1.1.1.363, 1.1.1.49). Catalysed by glucose-6-phosphate 1-dehydrogenase: zwf (PO878_19815). Alternatively: beta-D-Glucose 6-phosphate + NAD+ <=> D-Glucono-1,5-lactone 6-phosphate + NADH + H+ (R10907, EC 1.1.1.363). Catalysed by glucose-6-phosphate 1-dehydrogenase: zwf.
2. D-Glucono-1,5-lactone 6-phosphate <=> 6-Phospho-D-gluconate. D-Glucono-1,5-lactone 6-phosphate + H2O <=> 6-Phospho-D-gluconate (R02035, EC 3.1.1.31). Catalysed by 6-phosphogluconolactonase: pgl (PO878_10660).
3. 6-Phospho-D-gluconate <=> D-Ribulose 5-phosphate. 6-Phospho-D-gluconate + NADP+ <=> D-Ribulose 5-phosphate + CO2 + NADPH + H+ (R01528, EC 1.1.1.44). Catalysed by 6-phosphogluconate dehydrogenase: gnd (PO878_19820). Alternatively: 6-Phospho-D-gluconate + NAD+ <=> D-Ribulose 5-phosphate + CO2 + NADH + H+ (R10221, EC 1.1.1.343). Catalysed by 6-phosphogluconate dehydrogenase: gnd.
4. D-Ribulose 5-phosphate <=> D-Xylulose 5-phosphate (R01529, EC 5.1.3.1). Catalysed by ribulose-phosphate 3-epimerase: rpe (PO878_08530).
5. From the product of step 3: D-Ribulose 5-phosphate <=> D-Ribose 5-phosphate. D-Ribose 5-phosphate <=> D-Ribulose 5-phosphate (R01056, EC 5.3.1.6). Catalysed by ribose 5-phosphate isomerase B: PO878_06250.
6. D-Ribose 5-phosphate + D-Xylulose 5-phosphate <=> Sedoheptulose 7-phosphate + D-Glyceraldehyde 3-phosphate. Sedoheptulose 7-phosphate + D-Glyceraldehyde 3-phosphate <=> D-Ribose 5-phosphate + D-Xylulose 5-phosphate (R01641, EC 2.2.1.1). Catalysed by transketolase: tkt (PO878_10670).
7. Sedoheptulose 7-phosphate + D-Glyceraldehyde 3-phosphate <=> D-Erythrose 4-phosphate + D-Fructose 6-phosphate (R08575, EC 2.2.1.2). Catalysed by transaldolase: tal (PO878_10665).
8. D-Erythrose 4-phosphate + D-Xylulose 5-phosphate <=> D-Fructose 6-phosphate + D-Glyceraldehyde 3-phosphate. D-Fructose 6-phosphate + D-Glyceraldehyde 3-phosphate <=> D-Erythrose 4-phosphate + D-Xylulose 5-phosphate (R01067, EC 2.2.1.1). Catalysed by transketolase: tkt.
9. D-Fructose 6-phosphate <=> alpha-D-Glucose 6-phosphate. alpha-D-Glucose 6-phosphate <=> D-Fructose 6-phosphate (R13199, EC 5.3.1.9). Catalysed by glucose-6-phosphate isomerase: PO878_19825; glucose/mannose-6-phosphate isomerase: PO878_07235.
10. alpha-D-Glucose 6-phosphate <=> beta-D-Glucose 6-phosphate (R02739, EC 5.3.1.9). Catalysed by glucose-6-phosphate isomerase: PO878_19825; glucose/mannose-6-phosphate isomerase: PO878_07235.

[Valine/isoleucine biosynthesis, pyruvate => valine / 2-oxobutanoate => isoleucine (module M00019, complete in this genome)]
1. Pyruvate <=> (S)-2-Acetolactate. (S)-2-Acetolactate + CO2 <=> 2 Pyruvate (R00226, EC 2.2.1.6). Catalysed by acetolactate synthase I/II/III large subunit: PO878_21585; acetolactate synthase I/III small subunit: ilvN (PO878_17885).
2. (S)-2-Acetolactate <=> 3-Hydroxy-3-methyl-2-oxobutanoic acid (R05071, EC 1.1.1.86). Catalysed by ketol-acid reductoisomerase: ilvC (PO878_17880).
3. 3-Hydroxy-3-methyl-2-oxobutanoic acid => (R)-2,3-Dihydroxy-3-methylbutanoate. (R)-2,3-Dihydroxy-3-methylbutanoate + NADP+ <=> 3-Hydroxy-3-methyl-2-oxobutanoic acid + NADPH + H+ (R04440, EC 1.1.1.86). Catalysed by ketol-acid reductoisomerase: ilvC.
* Alternative to steps 2-3: (S)-2-Acetolactate => (R)-2,3-Dihydroxy-3-methylbutanoate. (R)-2,3-Dihydroxy-3-methylbutanoate + NADP+ <=> (S)-2-Acetolactate + NADPH + H+ (R04439, EC 1.1.1.86). Catalysed by ketol-acid reductoisomerase: ilvC.
4. (R)-2,3-Dihydroxy-3-methylbutanoate <=> 3-Methyl-2-oxobutanoic acid. (R)-2,3-Dihydroxy-3-methylbutanoate <=> 3-Methyl-2-oxobutanoic acid + H2O (R04441, EC 4.2.1.9). Catalysed by dihydroxy-acid dehydratase: ilvD (PO878_05520).
5. 3-Methyl-2-oxobutanoic acid <=> L-Valine. L-Valine + 2-Oxoglutarate <=> 3-Methyl-2-oxobutanoic acid + L-Glutamate (R01214, EC 2.6.1.42). Catalysed by branched-chain amino acid aminotransferase: PO878_07640, PO878_17730.
6. New starting compound: 2-Oxobutanoate <=> (S)-2-Aceto-2-hydroxybutanoate. Pyruvate + 2-Oxobutanoate <=> (S)-2-Aceto-2-hydroxybutanoate + CO2 (R08648, EC 2.2.1.6). Catalysed by acetolactate synthase I/II/III large subunit: PO878_21585; acetolactate synthase I/III small subunit: ilvN.
7. (S)-2-Aceto-2-hydroxybutanoate <=> (R)-3-Hydroxy-3-methyl-2-oxopentanoate (R05069, EC 1.1.1.86). Catalysed by ketol-acid reductoisomerase: ilvC.
8. (R)-3-Hydroxy-3-methyl-2-oxopentanoate => (R)-2,3-Dihydroxy-3-methylpentanoate. (R)-2,3-Dihydroxy-3-methylpentanoate + NADP+ <=> (R)-3-Hydroxy-3-methyl-2-oxopentanoate + NADPH + H+ (R05068, EC 1.1.1.86). Catalysed by ketol-acid reductoisomerase: ilvC.
9. (R)-2,3-Dihydroxy-3-methylpentanoate <=> (S)-3-Methyl-2-oxopentanoic acid. (R)-2,3-Dihydroxy-3-methylpentanoate <=> (S)-3-Methyl-2-oxopentanoic acid + H2O (R05070, EC 4.2.1.9). Catalysed by dihydroxy-acid dehydratase: ilvD.
10. (S)-3-Methyl-2-oxopentanoic acid <=> L-Isoleucine. L-Isoleucine + 2-Oxoglutarate <=> (S)-3-Methyl-2-oxopentanoic acid + L-Glutamate (R02199, EC 2.6.1.42). Catalysed by branched-chain amino acid aminotransferase: PO878_07640, PO878_17730.

[De novo purine biosynthesis, PRPP + glutamine => IMP (module M00048, complete in this genome)]
1. 5-Phospho-alpha-D-ribose 1-diphosphate + L-Glutamine <=> 5-Phosphoribosylamine. 5-Phosphoribosylamine + Diphosphate + L-Glutamate <=> L-Glutamine + 5-Phospho-alpha-D-ribose 1-diphosphate + H2O (R01072, EC 2.4.2.14). Catalysed by amidophosphoribosyltransferase: purF (PO878_01030).
2. 5-Phosphoribosylamine <=> 5'-Phosphoribosylglycinamide. ATP + 5-Phosphoribosylamine + Glycine <=> ADP + Orthophosphate + 5'-Phosphoribosylglycinamide (R04144, EC 6.3.4.13). Catalysed by phosphoribosylamine---glycine ligase: purD (PO878_00970).
3. 5'-Phosphoribosylglycinamide <=> 5'-Phosphoribosyl-N-formylglycinamide. 10-Formyltetrahydrofolate + 5'-Phosphoribosylglycinamide <=> Tetrahydrofolate + 5'-Phosphoribosyl-N-formylglycinamide (R04325, EC 2.1.2.2). Catalysed by phosphoribosylglycinamide formyltransferase 1: purN (PO878_01800).
4. 5'-Phosphoribosyl-N-formylglycinamide <=> 2-(Formamido)-N1-(5'-phosphoribosyl)acetamidine. ATP + 5'-Phosphoribosyl-N-formylglycinamide + L-Glutamine + H2O <=> ADP + Orthophosphate + 2-(Formamido)-N1-(5'-phosphoribosyl)acetamidine + L-Glutamate (R04463, EC 6.3.5.3). Catalysed by phosphoribosylformylglycinamidine synthase subunit PurS: purS (PO878_01010); phosphoribosylformylglycinamidine synthase subunit PurQ / glutaminase: purQ (PO878_01015); phosphoribosylformylglycinamidine synthase subunit PurL: purL (PO878_01025).
5. 2-(Formamido)-N1-(5'-phosphoribosyl)acetamidine <=> Aminoimidazole ribotide. ATP + 2-(Formamido)-N1-(5'-phosphoribosyl)acetamidine <=> ADP + Orthophosphate + Aminoimidazole ribotide (R04208, EC 6.3.3.1). Catalysed by phosphoribosylformylglycinamidine cyclo-ligase: purM (PO878_01035).
6. Aminoimidazole ribotide <=> 5-Carboxyamino-1-(5-phospho-D-ribosyl)imidazole. ATP + Aminoimidazole ribotide + HCO3- <=> ADP + Orthophosphate + 5-Carboxyamino-1-(5-phospho-D-ribosyl)imidazole (R07404, EC 6.3.4.18). Catalysed by 5-(carboxyamino)imidazole ribonucleotide synthase: PO878_00980.
7. 5-Carboxyamino-1-(5-phospho-D-ribosyl)imidazole <=> 1-(5-Phospho-D-ribosyl)-5-amino-4-imidazolecarboxylate (R07405, EC 5.4.99.18). Catalysed by 5-(carboxyamino)imidazole ribonucleotide mutase: purE (PO878_00985).
8. 1-(5-Phospho-D-ribosyl)-5-amino-4-imidazolecarboxylate <=> 1-(5'-Phosphoribosyl)-5-amino-4-(N-succinocarboxamide)-imidazole. ATP + 1-(5-Phospho-D-ribosyl)-5-amino-4-imidazolecarboxylate + L-Aspartate <=> ADP + Orthophosphate + 1-(5'-Phosphoribosyl)-5-amino-4-(N-succinocarboxamide)-imidazole (R04591, EC 6.3.2.6). Catalysed by phosphoribosylaminoimidazole-succinocarboxamide synthase: PO878_01000.
9. 1-(5'-Phosphoribosyl)-5-amino-4-(N-succinocarboxamide)-imidazole <=> 1-(5'-Phosphoribosyl)-5-amino-4-imidazolecarboxamide. 1-(5'-Phosphoribosyl)-5-amino-4-(N-succinocarboxamide)-imidazole <=> Fumarate + 1-(5'-Phosphoribosyl)-5-amino-4-imidazolecarboxamide (R04559, EC 4.3.2.2). Catalysed by adenylosuccinate lyase: purB (PO878_00995).
10. 1-(5'-Phosphoribosyl)-5-amino-4-imidazolecarboxamide <=> 1-(5'-Phosphoribosyl)-5-formamido-4-imidazolecarboxamide. 10-Formyltetrahydrofolate + 1-(5'-Phosphoribosyl)-5-amino-4-imidazolecarboxamide <=> Tetrahydrofolate + 1-(5'-Phosphoribosyl)-5-formamido-4-imidazolecarboxamide (R04560, EC 2.1.2.3). Catalysed by phosphoribosylaminoimidazolecarboxamide formyltransferase / IMP cyclohydrolase: purH (PO878_01805).
11. 1-(5'-Phosphoribosyl)-5-formamido-4-imidazolecarboxamide <=> IMP. IMP + H2O <=> 1-(5'-Phosphoribosyl)-5-formamido-4-imidazolecarboxamide (R01127, EC 3.5.4.10). Catalysed by phosphoribosylaminoimidazolecarboxamide formyltransferase / IMP cyclohydrolase: purH.

[Histidine biosynthesis, PRPP => histidine (module M00026, complete in this genome)]
1. 5-Phospho-alpha-D-ribose 1-diphosphate <=> 1-(5-Phospho-D-ribosyl)-ATP. 1-(5-Phospho-D-ribosyl)-ATP + Diphosphate <=> ATP + 5-Phospho-alpha-D-ribose 1-diphosphate (R01071, EC 2.4.2.17). Catalysed by ATP phosphoribosyltransferase: hisG (PO878_11545), hisG (PO878_18625).
2. 1-(5-Phospho-D-ribosyl)-ATP <=> Phosphoribosyl-AMP. 1-(5-Phospho-D-ribosyl)-ATP + H2O <=> Phosphoribosyl-AMP + Diphosphate (R04035, EC 3.6.1.31). Catalysed by phosphoribosyl-ATP pyrophosphohydrolase: PO878_18630; phosphoribosyl-AMP cyclohydrolase / phosphoribosyl-ATP pyrophosphohydrolase: hisI (PO878_09890).
3. Phosphoribosyl-AMP <=> 5-(5-Phospho-D-ribosylaminoformimino)-1-(5-phosphoribosyl)-imidazole-4-carboxamide. Phosphoribosyl-AMP + H2O <=> 5-(5-Phospho-D-ribosylaminoformimino)-1-(5-phosphoribosyl)-imidazole-4-carboxamide (R04037, EC 3.5.4.19). Catalysed by phosphoribosyl-AMP cyclohydrolase / phosphoribosyl-ATP pyrophosphohydrolase: hisI.
4. 5-(5-Phospho-D-ribosylaminoformimino)-1-(5-phosphoribosyl)-imidazole-4-carboxamide <=> N-(5'-Phospho-D-1'-ribulosylformimino)-5-amino-1-(5''-phospho-D-ribosyl)-4-imidazolecarboxamide (R04640, EC 5.3.1.16). Catalysed by phosphoribosylformimino-5-aminoimidazole carboxamide ribotide isomerase: hisA (PO878_09855).
5. N-(5'-Phospho-D-1'-ribulosylformimino)-5-amino-1-(5''-phospho-D-ribosyl)-4-imidazolecarboxamide <=> D-erythro-1-(Imidazol-4-yl)glycerol 3-phosphate. N-(5'-Phospho-D-1'-ribulosylformimino)-5-amino-1-(5''-phospho-D-ribosyl)-4-imidazolecarboxamide + L-Glutamine <=> D-erythro-1-(Imidazol-4-yl)glycerol 3-phosphate + 1-(5'-Phosphoribosyl)-5-amino-4-imidazolecarboxamide + L-Glutamate (R04558, EC 4.3.2.10). Catalysed by imidazole glycerol-phosphate synthase subunit HisF: hisF (PO878_09880); imidazole glycerol-phosphate synthase subunit HisH: hisH (PO878_09850).
6. D-erythro-1-(Imidazol-4-yl)glycerol 3-phosphate <=> 3-(Imidazol-4-yl)-2-oxopropyl phosphate. D-erythro-1-(Imidazol-4-yl)glycerol 3-phosphate <=> 3-(Imidazol-4-yl)-2-oxopropyl phosphate + H2O (R03457, EC 4.2.1.19). Catalysed by imidazoleglycerol-phosphate dehydratase: hisB (PO878_09845).
7. 3-(Imidazol-4-yl)-2-oxopropyl phosphate <=> L-Histidinol phosphate. L-Histidinol phosphate + 2-Oxoglutarate <=> 3-(Imidazol-4-yl)-2-oxopropyl phosphate + L-Glutamate (R03243, EC 2.6.1.9). Catalysed by histidinol-phosphate aminotransferase: hisC (PO878_09840).
8. L-Histidinol phosphate <=> L-Histidinol. L-Histidinol phosphate + H2O <=> L-Histidinol + Orthophosphate (R03013, EC 3.1.3.15). Catalysed by histidinol-phosphatase: PO878_00075.
9. L-Histidinol <=> L-Histidinal. L-Histidinol + NAD+ <=> L-Histidinal + NADH + H+ (R03012, EC 1.1.1.23). Catalysed by histidinol dehydrogenase: hisD (PO878_09835).
10. L-Histidinal <=> L-Histidine. L-Histidinal + H2O + NAD+ <=> L-Histidine + NADH + H+ (R01163, EC 1.1.1.23). Catalysed by histidinol dehydrogenase: hisD.

[Glycolysis (Embden-Meyerhof pathway), glucose => pyruvate (module M00001, complete in this genome)]
1. alpha-D-Glucose <=> alpha-D-Glucose 6-phosphate. ATP + alpha-D-Glucose <=> ADP + alpha-D-Glucose 6-phosphate (R01786, EC 2.7.1.2). Catalysed by glucokinase: PO878_12095, PO878_12225.
2. alpha-D-Glucose 6-phosphate <=> D-Fructose 6-phosphate. Reaction R13199 (PO878_19825, PO878_07235), as in step 9 of module M00004.
3. D-Fructose 6-phosphate <=> D-Fructose 1,6-bisphosphate. ATP + D-Fructose 6-phosphate <=> ADP + D-Fructose 1,6-bisphosphate (R00756, EC 2.7.1.11). Catalysed by ATP-dependent phosphofructokinase / diphosphate-dependent phosphofructokinase: PO878_12175.
4. D-Fructose 1,6-bisphosphate <=> Glycerone phosphate + D-Glyceraldehyde 3-phosphate (R01068, EC 4.1.2.13). Catalysed by fructose-bisphosphate aldolase, class I: PO878_10335.
5. Glycerone phosphate <=> D-Glyceraldehyde 3-phosphate. D-Glyceraldehyde 3-phosphate <=> Glycerone phosphate (R01015, EC 5.3.1.1). Catalysed by triosephosphate isomerase (TIM): tpiA (PO878_10170).
6. D-Glyceraldehyde 3-phosphate <=> 3-Phospho-D-glyceroyl phosphate. D-Glyceraldehyde 3-phosphate + Orthophosphate + NAD+ <=> 3-Phospho-D-glyceroyl phosphate + NADH + H+ (R01061, EC 1.2.1.12). Catalysed by glyceraldehyde 3-phosphate dehydrogenase (phosphorylating): gap (PO878_10160).
7. 3-Phospho-D-glyceroyl phosphate <=> 3-Phospho-D-glycerate. ATP + 3-Phospho-D-glycerate <=> ADP + 3-Phospho-D-glyceroyl phosphate (R01512, EC 2.7.2.3). Catalysed by phosphoglycerate kinase: PO878_10165.
8. 3-Phospho-D-glycerate <=> 2-Phospho-D-glycerate. 2-Phospho-D-glycerate <=> 3-Phospho-D-glycerate (R01518, EC 5.4.2.11, 5.4.2.12). Catalysed by 2,3-bisphosphoglycerate-dependent phosphoglycerate mutase: gpmA (PO878_00900); 2,3-bisphosphoglycerate-dependent phosphoglycerate mutase: PO878_19945; 2,3-bisphosphoglycerate-independent phosphoglycerate mutase: PO878_18300.
9. 2-Phospho-D-glycerate <=> Phosphoenolpyruvate. 2-Phospho-D-glycerate <=> Phosphoenolpyruvate + H2O (R00658, EC 4.2.1.11). Catalysed by enolase 1/2/3: eno (PO878_06760).
10. Phosphoenolpyruvate <=> Pyruvate. ATP + Pyruvate <=> ADP + Phosphoenolpyruvate (R00200, EC 2.7.1.40). Catalysed by pyruvate kinase: pyk (PO878_06495).

[Gluconeogenesis, oxaloacetate => fructose-6P (module M00003, complete in this genome)]
1. Oxaloacetate <=> Phosphoenolpyruvate. GTP + Oxaloacetate <=> GDP + Phosphoenolpyruvate + CO2 (R00431, EC 4.1.1.32). Catalysed by phosphoenolpyruvate carboxykinase (GTP): PO878_06550. Alternatively: ITP + Oxaloacetate <=> IDP + Phosphoenolpyruvate + CO2 (R00726, EC 4.1.1.32). Catalysed by phosphoenolpyruvate carboxykinase (GTP): PO878_06550.
2. Phosphoenolpyruvate <=> 2-Phospho-D-glycerate. Reaction R00658 (eno), as in step 9 of module M00001.
3. 2-Phospho-D-glycerate <=> 3-Phospho-D-glycerate. Reaction R01518 (gpmA, PO878_19945, PO878_18300), as in step 8 of module M00001.
4. 3-Phospho-D-glycerate <=> 3-Phospho-D-glyceroyl phosphate. Reaction R01512 (PO878_10165), as in step 7 of module M00001.
5. 3-Phospho-D-glyceroyl phosphate <=> D-Glyceraldehyde 3-phosphate. Reaction R01061 (gap), as in step 6 of module M00001.
6. D-Glyceraldehyde 3-phosphate <=> Glycerone phosphate. Reaction R01015 (tpiA), as in step 5 of module M00001.
7. Glycerone phosphate + D-Glyceraldehyde 3-phosphate <=> D-Fructose 1,6-bisphosphate. Reaction R01068 (PO878_10335), as in step 4 of module M00001.
8. D-Fructose 1,6-bisphosphate <=> D-Fructose 6-phosphate. D-Fructose 1,6-bisphosphate + H2O <=> D-Fructose 6-phosphate + Orthophosphate (R00762, EC 3.1.3.11). Catalysed by fructose-1,6-bisphosphatase II: glpX (PO878_18160).

[Ornithine biosynthesis, glutamate => ornithine (module M00028, complete in this genome)]
1. L-Glutamate <=> N-Acetyl-L-glutamate. Acetyl-CoA + L-Glutamate <=> CoA + N-Acetyl-L-glutamate (R00259, EC 2.3.1.1). Catalysed by glutamate N-acetyltransferase / amino-acid N-acetyltransferase: argJ (PO878_11455).
2. N-Acetyl-L-glutamate <=> N-Acetyl-L-glutamate 5-phosphate. ATP + N-Acetyl-L-glutamate <=> ADP + N-Acetyl-L-glutamate 5-phosphate (R02649, EC 2.7.2.8). Catalysed by acetylglutamate kinase: argB (PO878_11445).
3. N-Acetyl-L-glutamate 5-phosphate <=> N-Acetyl-L-glutamate 5-semialdehyde. N-Acetyl-L-glutamate 5-semialdehyde + Orthophosphate + NADP+ <=> N-Acetyl-L-glutamate 5-phosphate + NADPH + H+ (R03443, EC 1.2.1.38). Catalysed by N-acetyl-gamma-glutamyl-phosphate reductase: argC (PO878_11460).
4. N-Acetyl-L-glutamate 5-semialdehyde <=> N-Acetylornithine. N-Acetylornithine + 2-Oxoglutarate <=> N-Acetyl-L-glutamate 5-semialdehyde + L-Glutamate (R02283, EC 2.6.1.11). Catalysed by acetylornithine/N-succinyldiaminopimelate aminotransferase: PO878_11440.
5. N-Acetylornithine <=> L-Ornithine. N-Acetylornithine + L-Glutamate <=> L-Ornithine + N-Acetyl-L-glutamate (R02282, EC 2.3.1.35). Catalysed by glutamate N-acetyltransferase / amino-acid N-acetyltransferase: argJ.

[Pyrimidine ribonucleotide biosynthesis, UMP => UDP/UTP,CDP/CTP (module M00052, complete in this genome)]
1. UMP <=> UDP. ATP + UMP <=> ADP + UDP (R00158, EC 2.7.4.22). Catalysed by uridylate kinase: pyrH (PO878_13060).
2. UDP <=> UTP. ATP + UDP <=> ADP + UTP (R00156, EC 2.7.4.6). Catalysed by nucleoside-diphosphate kinase: ndk (PO878_08955).
3. UTP <=> CTP. ATP + UTP + Ammonia <=> ADP + Orthophosphate + CTP (R00571, EC 6.3.4.2). Catalysed by CTP synthase: PO878_10405. Alternatively: ATP + UTP + L-Glutamine + H2O <=> ADP + Orthophosphate + CTP + L-Glutamate (R00573, EC 6.3.4.2). Catalysed by CTP synthase: PO878_10405.
4. CTP <=> CDP. ATP + CDP <=> ADP + CTP (R00570, EC 2.7.4.6). Catalysed by nucleoside-diphosphate kinase: ndk.

[Ectoine biosynthesis, aspartate => ectoine (module M00033, complete in this genome)]
1. L-Aspartate <=> 4-Phospho-L-aspartate. ATP + L-Aspartate <=> ADP + 4-Phospho-L-aspartate (R00480, EC 2.7.2.4). Catalysed by aspartate kinase: PO878_01545.
2. 4-Phospho-L-aspartate <=> L-Aspartate 4-semialdehyde. L-Aspartate 4-semialdehyde + Orthophosphate + NADP+ <=> 4-Phospho-L-aspartate + NADPH + H+ (R02291, EC 1.2.1.11). Catalysed by aspartate-semialdehyde dehydrogenase: PO878_01555.
3. L-Aspartate 4-semialdehyde <=> L-2,4-Diaminobutanoate. L-Glutamate + L-Aspartate 4-semialdehyde <=> 2-Oxoglutarate + L-2,4-Diaminobutanoate (R06977, EC 2.6.1.76). Catalysed by diaminobutyrate-2-oxoglutarate transaminase: ectB (PO878_21285).
4. L-2,4-Diaminobutanoate <=> N(gamma)-Acetyldiaminobutyrate. L-2,4-Diaminobutanoate + Acetyl-CoA <=> N(gamma)-Acetyldiaminobutyrate + CoA (R06978, EC 2.3.1.178). Catalysed by L-2,4-diaminobutyric acid acetyltransferase: ectA (PO878_21280).
5. N(gamma)-Acetyldiaminobutyrate <=> Ectoine. N(gamma)-Acetyldiaminobutyrate <=> H2O + Ectoine (R06979, EC 4.2.1.108). Catalysed by L-ectoine synthase: PO878_21290.

[NAD biosynthesis, aspartate => quinolinate => NAD (module M00115, complete in this genome)]
1. L-Aspartate <=> Iminoaspartate. L-Aspartate + Oxygen <=> Iminoaspartate + Hydrogen peroxide (R00481, EC 1.4.3.16). Catalysed by L-aspartate oxidase: PO878_18320.
2. Iminoaspartate <=> Quinolinate. Quinolinate + 2 H2O + Orthophosphate <=> Iminoaspartate + Glycerone phosphate (R04292, EC 2.5.1.72). Catalysed by quinolinate synthase: nadA (PO878_10115).
3. Quinolinate <=> Nicotinate D-ribonucleotide. Nicotinate D-ribonucleotide + Diphosphate + CO2 <=> Quinolinate + 5-Phospho-alpha-D-ribose 1-diphosphate (R03348, EC 2.4.2.19). Catalysed by nicotinate-nucleotide pyrophosphorylase (carboxylating): nadC (PO878_03315).
4. Nicotinate D-ribonucleotide <=> Deamino-NAD+. ATP + Nicotinate D-ribonucleotide <=> Diphosphate + Deamino-NAD+ (R03005, EC 2.7.7.18). Catalysed by nicotinate-nucleotide adenylyltransferase: nadD (PO878_09245).
5. Deamino-NAD+ <=> NAD+. ATP + Deamino-NAD+ + L-Glutamine + H2O <=> AMP + Diphosphate + NAD+ + L-Glutamate (R00257, EC 6.3.5.1). Catalysed by NAD+ synthase (glutamine-hydrolysing): PO878_18635.

[Pantothenate biosynthesis, valine/L-aspartate => pantothenate (module M00119, complete in this genome)]
1. L-Valine <=> 3-Methyl-2-oxobutanoic acid. Reaction R01214 (PO878_07640, PO878_17730), as in step 5 of module M00019.
2. 3-Methyl-2-oxobutanoic acid <=> 2-Dehydropantoate. 5,10-Methylenetetrahydrofolate + 3-Methyl-2-oxobutanoic acid + H2O <=> Tetrahydrofolate + 2-Dehydropantoate (R01226, EC 2.1.2.11). Catalysed by 3-methyl-2-oxobutanoate hydroxymethyltransferase: panB (PO878_21555).
3. 2-Dehydropantoate <=> (R)-Pantoate. (R)-Pantoate + NADP+ <=> 2-Dehydropantoate + NADPH + H+ (R02472, EC 1.1.1.169). Catalysed by 2-dehydropantoate 2-reductase: PO878_16260.
4. New starting compound: L-Aspartate <=> beta-Alanine. L-Aspartate <=> beta-Alanine + CO2 (R00489, EC 4.1.1.11, 4.1.1.15). Catalysed by aspartate 1-decarboxylase: PO878_18325; glutamate decarboxylase: PO878_20105.
5. (R)-Pantoate + beta-Alanine <=> Pantothenate. ATP + (R)-Pantoate + beta-Alanine <=> AMP + Diphosphate + Pantothenate (R02473, EC 6.3.2.1). Catalysed by pantoate--beta-alanine ligase: panC (PO878_18330).

[Coenzyme A biosynthesis, pantothenate => CoA (module M00120, complete in this genome)]
1. Pantothenate <=> D-4'-Phosphopantothenate. ATP + Pantothenate <=> ADP + D-4'-Phosphopantothenate (R03018, EC 2.7.1.33). Catalysed by type III pantothenate kinase: PO878_03320.
2. D-4'-Phosphopantothenate <=> (R)-4'-Phosphopantothenoyl-L-cysteine. CTP + D-4'-Phosphopantothenate + L-Cysteine <=> CMP + Diphosphate + (R)-4'-Phosphopantothenoyl-L-cysteine (R04231, EC 6.3.2.5). Catalysed by phosphopantothenoylcysteine decarboxylase / phosphopantothenate---cysteine ligase: coaBC (PO878_11640).
3. (R)-4'-Phosphopantothenoyl-L-cysteine <=> Pantetheine 4'-phosphate. (R)-4'-Phosphopantothenoyl-L-cysteine <=> Pantetheine 4'-phosphate + CO2 (R03269, EC 4.1.1.36). Catalysed by phosphopantothenoylcysteine decarboxylase / phosphopantothenate---cysteine ligase: coaBC.
4. Pantetheine 4'-phosphate <=> Dephospho-CoA. ATP + Pantetheine 4'-phosphate <=> Diphosphate + Dephospho-CoA (R03035, EC 2.7.7.3). Catalysed by pantetheine-phosphate adenylyltransferase: coaD (PO878_06610).
5. Dephospho-CoA <=> CoA. ATP + Dephospho-CoA <=> ADP + CoA (R00130, EC 2.7.1.24). Catalysed by dephospho-CoA kinase: coaE (PO878_10075).

[GABA (gamma-Aminobutyrate) shunt (module M00027, complete in this genome)]
1. L-Glutamate <=> 4-Aminobutanoate. L-Glutamate <=> 4-Aminobutanoate + CO2 (R00261, EC 4.1.1.15). Catalysed by glutamate decarboxylase: PO878_20105.
2. 4-Aminobutanoate <=> Succinate semialdehyde. 4-Aminobutanoate + 2-Oxoglutarate <=> Succinate semialdehyde + L-Glutamate (R01648, EC 2.6.1.19). Catalysed by 4-aminobutyrate aminotransferase: PO878_02750.
3. Succinate semialdehyde <=> Succinate. Succinate semialdehyde + NAD+ + H2O <=> Succinate + NADH + H+ (R00713, EC 1.2.1.16). Catalysed by succinate-semialdehyde dehydrogenase / glutarate-semialdehyde dehydrogenase: PO878_12805. Alternatively: Succinate semialdehyde + NADP+ + H2O <=> Succinate + NADPH + H+ (R00714, EC 1.2.1.16, 1.2.1.79). Catalysed by succinate-semialdehyde dehydrogenase / glutarate-semialdehyde dehydrogenase: PO878_12805.

[Adenine ribonucleotide biosynthesis, IMP => ADP,ATP (module M00049, complete in this genome)]
1. IMP <=> N6-(1,2-Dicarboxyethyl)-AMP. GTP + IMP + L-Aspartate <=> GDP + Orthophosphate + N6-(1,2-Dicarboxyethyl)-AMP (R01135, EC 6.3.4.4). Catalysed by adenylosuccinate synthase: PO878_00965.
2. N6-(1,2-Dicarboxyethyl)-AMP <=> AMP. N6-(1,2-Dicarboxyethyl)-AMP <=> Fumarate + AMP (R01083, EC 4.3.2.2). Catalysed by adenylosuccinate lyase: purB.
3. AMP <=> ADP. ATP + AMP <=> 2 ADP (R00127, EC 2.7.4.3). Catalysed by adenylate kinase: PO878_19350.
4. ADP <=> ATP. ATP + NDP <=> ADP + Nucleoside triphosphate (R00331, EC 2.7.4.6). Catalysed by nucleoside-diphosphate kinase: ndk.

[Glycine cleavage system (module M00621, complete in this genome)]
1. Glycine + Lipoylprotein <=> [Protein]-S8-aminomethyldihydrolipoyllysine + CO2 (R03425, EC 1.4.4.2). Catalysed by glycine cleavage system P protein (glycine dehydrogenase): gcvP (PO878_11030).
2. [Protein]-S8-aminomethyldihydrolipoyllysine + Tetrahydrofolate <=> Dihydrolipoylprotein + 5,10-Methylenetetrahydrofolate + Ammonia (R04125, EC 2.1.2.10). Catalysed by glycine cleavage system T protein (aminomethyltransferase): gcvT (PO878_11035).
3. Dihydrolipoylprotein <=> Lipoylprotein. Dihydrolipoylprotein + NAD+ <=> Lipoylprotein + NADH + H+ (R03815, EC 1.8.1.4). Catalysed by dihydrolipoyl dehydrogenase: lpdA.
4. From the substrate of step 2: Glycine + Tetrahydrofolate <=> Ammonia + 5,10-Methylenetetrahydrofolate. Glycine + Tetrahydrofolate + NAD+ <=> 5,10-Methylenetetrahydrofolate + Ammonia + CO2 + NADH + H+ (R01221, EC 1.4.1.27). Catalysed by glycine cleavage system P protein (glycine dehydrogenase): gcvP; dihydrolipoyl dehydrogenase: lpdA; glycine cleavage system T protein (aminomethyltransferase): gcvT; glycine cleavage system H protein: gcvH (PO878_11065).

[Leucine biosynthesis, 2-oxoisovalerate => 2-oxoisocaproate (module M00432, complete in this genome)]
1. 3-Methyl-2-oxobutanoic acid + Acetyl-CoA <=> alpha-Isopropylmalate. alpha-Isopropylmalate + CoA <=> Acetyl-CoA + 3-Methyl-2-oxobutanoic acid + H2O (R01213, EC 2.3.3.13). Catalysed by 2-isopropylmalate synthase: leuA (PO878_02585), cimA (PO878_17725).
2. alpha-Isopropylmalate => (2R,3S)-3-Isopropylmalate. alpha-Isopropylmalate <=> 2-Isopropylmaleate + H2O (R03968, EC 4.2.1.33). Catalysed by 3-isopropylmalate/(R)-2-methylmalate dehydratase large subunit: leuC (PO878_14670), leuC (PO878_17780); 3-isopropylmalate/(R)-2-methylmalate dehydratase small subunit: leuD (PO878_14665), leuD (PO878_17785). Then: (2R,3S)-3-Isopropylmalate <=> 2-Isopropylmaleate + H2O (R04001, EC 4.2.1.33). Catalysed by 3-isopropylmalate/(R)-2-methylmalate dehydratase large subunit: leuC; 3-isopropylmalate/(R)-2-methylmalate dehydratase small subunit: leuD.
3. (2R,3S)-3-Isopropylmalate <=> 4-Methyl-2-oxopentanoate. (2R,3S)-3-Isopropylmalate + NAD+ <=> (2S)-2-Isopropyl-3-oxosuccinate + NADH + H+ (R04426, EC 1.1.1.85). Catalysed by 3-isopropylmalate dehydrogenase: PO878_17735. Then: 4-Methyl-2-oxopentanoate + CO2 <=> (2S)-2-Isopropyl-3-oxosuccinate (R01652). Non-enzymatic.

[Proline biosynthesis, glutamate => proline (module M00015, complete in this genome)]
1. L-Glutamate <=> L-Glutamyl 5-phosphate. ATP + L-Glutamate <=> ADP + L-Glutamyl 5-phosphate (R00239, EC 2.7.2.11). Catalysed by glutamate 5-kinase: proB (PO878_09100).
2. L-Glutamyl 5-phosphate <=> L-Glutamate 5-semialdehyde. L-Glutamate 5-semialdehyde + Orthophosphate + NADP+ <=> L-Glutamyl 5-phosphate + NADPH + H+ (R03313, EC 1.2.1.41). Catalysed by glutamate-5-semialdehyde dehydrogenase: PO878_09150.
3. L-Glutamate 5-semialdehyde <=> (S)-1-Pyrroline-5-carboxylate. L-Glutamate 5-semialdehyde <=> (S)-1-Pyrroline-5-carboxylate + H2O (R03314). Non-enzymatic.
4. (S)-1-Pyrroline-5-carboxylate <=> L-Proline. L-Proline + NADP+ <=> (S)-1-Pyrroline-5-carboxylate + NADPH + H+ (R01251, EC 1.5.1.2). Catalysed by pyrroline-5-carboxylate reductase: proC (PO878_19895).

[Betaine biosynthesis, choline => betaine (module M00555, complete in this genome)]
1. Choline <=> Betaine aldehyde. Choline + Acceptor <=> Betaine aldehyde + Reduced acceptor (R01025, EC 1.1.99.1). Catalysed by choline dehydrogenase: betA (PO878_01045).
